One subsystem of AGORA2 Streptococcus agalactiae BSU167, a genome-scale metabolic model of Streptococcus agalactiae BSU167, version 2.01: 16 reactions and 11 genes.

1. S-Adenosyl-L-methionine:zymosterol C-methyltransferase
   S-Adenosyl-L-methionine + zymosterol ⇌ S-Adenosyl-L-homocysteine + Fecosterol + H+  (cytosol)
   Genes: QOR44_RS06450 or SAG0110_RS115685

2. S-Adenosyl-L-methionine: Cycloartenol Methyltransferase
   S-Adenosyl-L-methionine + Cycloartenol ⇌ 24-Methylenecycloartanol + S-Adenosyl-L-homocysteine + H+  (cytosol)
   Genes: QOR44_RS06450 or SAG0110_RS115685

3. S-Adenosyl-L-methionine:5,7,4-trihydroxyflavone 4-O-methyltransferase
   S-Adenosyl-L-methionine + Apigenin ⇌ Acacetin + S-Adenosyl-L-homocysteine + H+  (cytosol)
   Genes: WP_000244923.1 or SAG0110_RS116895

4. hydroxycinnamoyl-CoA:anthocyanidin 3,5-diglucoside 5-O-glucoside-6-O-hydroxycinnamoyltransferase
   Caffeoyl-CoA + Pelargonidin 3,5-di-beta-D-glucoside ⇌ CoA + H+ + Pelargonidin 3-glucoside 5-caffeoylglucoside  (cytosol)
   Genes: SAG0110_RS122670

5. hydroxycinnamoyl-CoA:anthocyanidin 3,5-diglucoside 5-O-glucoside-6-O-hydroxycinnamoyltransferase
   Caffeoyl-CoA + Delphinidin 3,5-diglucoside ⇌ CoA + Delphinidin 3-glucoside 5-caffoyl-glucoside + H+  (cytosol)
   Genes: SAG0110_RS122670

6. hydroxycinnamoyl-CoA:anthocyanidin 3,5-diglucoside 5-O-glucoside-6-O-hydroxycinnamoyltransferase
   4-coumaroyl-CoA(4-) + Pelargonidin 3,5-di-beta-D-glucoside ⇌ Pelargonidin 3-O-beta-D-glucoside 5-O-(6-coumaroyl-beta-D-glucoside) + CoA  (cytosol)
   Genes: SAG0110_RS122670

7. hydroxycinnamoyl-CoA:anthocyanidin 3,5-diglucoside 5-O-glucoside-6-O-hydroxycinnamoyltransferase
   4-coumaroyl-CoA(4-) + Delphinidin 3,5-diglucoside ⇌ Delphinidin 3-O-beta-D-glucoside 5-O-(6-coumaroyl-beta-D-glucoside) + CoA  (cytosol)
   Genes: SAG0110_RS122670

8. hydroxycinnamoyl-CoA:anthocyanidin 3,5-diglucoside 5-O-glucoside-6-O-hydroxycinnamoyltransferase
   Caffeoyl-CoA + Cyanin ⇌ Cyanidin 3-glucoside 5-caffeoylglucoside + CoA + H+  (cytosol)
   Genes: SAG0110_RS122670

9. hydroxycinnamoyl-CoA:anthocyanidin 3,5-diglucoside 5-O-glucoside-6-O-hydroxycinnamoyltransferase
   4-coumaroyl-CoA(4-) + Cyanin ⇌ Cyanidin 3-O-beta-D-glucoside 5-O-(6-coumaroyl-beta-D-glucoside) + CoA  (cytosol)
   Genes: SAG0110_RS122670

10. (R)-mandelate:NAD+ 2-oxidoreductase
   NAD+ + (R)-Mandelate ⇌ Benzoylformate + H+ + NADH  (cytosol)
   Genes: WP_000542446.1 or SAG0110_RS118180

11. (R)-(+)-Citronellal:NAD+ Oxidoreductase
   H2O + NAD+ + (R)-(+)-Citronellal ⇌ Citronellate + 2 H+ + NADH  (cytosol)
   Genes: SAG0110_RS118180 or WP_000542446.1

12. (S)-(-)-Citronellal:NAD+ Oxidoreductase
   H2O + NAD+ + (S)-3,7-Dimethyloct-6-enal ⇌ Citronellate + 2 H+ + NADH  (cytosol)
   Genes: WP_000542446.1 or SAG0110_RS118180

13. thiomorpholine-3-carboxylate:NADP+ 5,6-oxidoreductase
   NADP+ + Thiomorpholine 3-carboxylate ⇌ 3,4-Dehydrothiomorpholine-3-carboxylate + H+ + NADPH  (cytosol)
   Genes: WP_000766630.1

14. thiomorpholine-3-carboxylate:NAD+ 5,6-oxidoreductase
   NAD+ + Thiomorpholine 3-carboxylate ⇌ 3,4-Dehydrothiomorpholine-3-carboxylate + H+ + NADH  (cytosol)
   Genes: WP_000766630.1

15. violaxanthin-neoxanthin isomerase (epoxide-opening)
   Violaxanthin ⇌ Neoxanthin  (cytosol)
   Genes: SAG0110_RS119430 or WP_000675284.1 or WP_000049272.1

16. violaxanthin-neoxanthin isomerase (epoxide-opening)
   9-cis-Neoxanthin ⇌ 9-cis-Violaxanthin  (cytosol)
   Genes: WP_000049272.1 or SAG0110_RS119430 or WP_000675284.1

Subsystem: Flavonoid, isoflavonoid, and polyphenol metabolism